One subsystem of Gordonibacter pamelaeae 7-10-1-bT, DSM 19378 (opencobra/cobratoolbox), a genome-scale metabolic model of Gordonibacter pamelaeae: 4 reactions and 3 genes.

1. N-acetylglutamate synthase, EC 2.3.1.1
   Acetyl-CoA + L-glutamate(1-) -> N-acetyl-L-glutamate(2-) + CoA + H+  (cytosol)
   Genes: 657308.3.peg.382

2. N-acetyl-g-glutamyl-phosphate reductase, EC 1.2.1.38
   2-acetamido-5-oxopentanoate + NADP+ + phosphate <-> N-acetyl-L-gamma-glutamyl phosphate(3-) + H+ + NADPH  (cytosol)
   Genes: 657308.3.peg.436

3. L-Glutamate 5-Semialdehyde Dehydratase (Spontaneous)
   L-Glutamate 5-semialdehyde -> 1-Pyrroline-5-carboxylate + H2O + H+  (cytosol)

4. ornithine carbamoyltransferase, EC 2.1.3.3
   Carbamoyl phosphate + Ornithine <-> L-citrulline + H+ + phosphate  (cytosol)
   Genes: 657308.3.peg.2826

Genes: 657308.3.peg.382, 657308.3.peg.436, 657308.3.peg.2826

Subsystem: Urea cycle